De Novo Triacylglycerol Biosynthesis TG(i-24:0/21:0/i-21:0) (SMP0149647)

Organism: Mus musculus
Category: Metabolite Pathway / Metabolic

Description:
A triglyceride (TG, triacylglycerol, TAG, or triacylglyceride) is an ester derived from glycerol and three fatty acids. Triglycerides are the main constituents of body fat in humans and other animals, as well as vegetable fat. They are also present in the blood to enable the bidirectional transference of adipose fat and blood glucose from the liver, and are a major component of human skin oils. (Wikipedia) De novo biosynthesis of triglycerides is also known as the phosphatidic acid pathway, and it is mainly associated with the liver and adipose tissue. All membrane-localized enzymes are coloured dark green in the image. First, dihydroxyacetone phosphate (or glycerone phosphate) from glycolysis is used by the cytosolic enzyme glycerol-3-phosphate dehydrogenase [NAD(+)] to synthesize sn-glycerol 3-phosphate. Second, the mitochondrial outer membrane enzyme glycerol-3-phosphate acyltransferase esterifies an acyl-group to the sn-1 position of sn-glycerol 3-phosphate to form 1-acyl-sn-glycerol 3-phosphate (lysophosphatidic acid or LPA). The next three steps are localized to the endoplasmic reticulum membrane. The enzyme 1-acyl-sn-glycerol-3-phosphate acyltransferase converts LPA into phosphatidic acid (1,2-diacyl-sn-glycerol 3-phosphate) by esterifying an acyl-group to the sn-2 position of the glycerol backbone. Next, magnesium-dependent phosphatidate phosphatase catalyzes the conversion of phosphatidic acid into diacylglycerol. Last, the enzyme diacylglycerol O-acyltransferase synthesizes triacylglycerol from diacylglycerol and a fatty acyl-CoA.

Reactions among these elements:
1. Dihydroxyacetone phosphate + NADH => Glycerol 3-phosphate + NAD; enzyme: Glycerol-3-phosphate dehydrogenase [NAD(+)], cytoplasmic (Gpd1)
2. Isotetracosanoyl-CoA + Glycerol 3-phosphate => Coenzyme A + LysoPA(i-24:0/0:0); enzyme: Glycerol-3-phosphate acyltransferase (Gpam)
3. LysoPA(i-24:0/0:0) + Heneicosanoyl-CoA => Coenzyme A + PA(i-24:0/21:0); enzyme: 1-Acyl-sn-glycerol-3-phosphate acyltransferase
4. PA(i-24:0/21:0) + Water => DG(i-24:0/21:0/0:0) + Phosphate; enzyme: Phosphatidate phosphatase
5. DG(i-24:0/21:0/0:0) + Isoheneicosanoyl-CoA => TG(i-24:0/21:0/i-21:0) + Coenzyme A; enzyme: Diacylglycerol O-acyltransferase

Proteins:
Glycerol-3-phosphate dehydrogenase [NAD(+)], cytoplasmic (Gpd1, P13707)

Metabolites:
Coenzyme A; DG(i-24:0/21:0/0:0); Dihydroxyacetone phosphate; Glycerol 3-phosphate; Heneicosanoyl-CoA; Hydrogen Ion; Isoheneicosanoyl-CoA; Isotetracosanoyl-CoA; LysoPA(i-24:0/0:0); NAD; NADH; PA(i-24:0/21:0); Phosphate; TG(i-24:0/21:0/i-21:0); Water

References:
PMID 3027100, PMID 3755721, PMID 3015943, PMID 1721057, PMID 16682971, PMID 16141072, PMID 9299423, PMID 14656967, PMID 15367102, PMID 11792863, PMID 11138012, PMID 9789033